Lactobacillus ruminis ATCC 25644 (Tjmoutinho/Lactobacillus): Phenylalanine metabolism
Organism: Ligilactobacillus ruminis ATCC 25644
3 reactions and 6 genes.
The model file names no subsystems; reactions are grouped by the subsystem or pathway that their identifiers have in BiGG, VMH, KEGG or MetaCyc, so a group may be only a fragment of its pathway.

1. 2-phenylacetamide amidohydrolase, EC 3.5.1.4
   H2O + H+ + 2-Phenylacetamide <=> NH3 + PACT  (cytosol)
   Genes: 525362_._3_._peg_._162

2. acetaldehyde:NAD+ oxidoreductase (CoA-acetylating), EC 1.2.1.10
   NAD + CoA + Acetaldehyde <=> NADH + Acetyl-CoA + H+  (cytosol)
   Genes: 525362_._3_._peg_._149 or 525362_._3_._peg_._235

3. L-Phenylalanine:2-oxoglutarate aminotransferase, EC 2.6.1.1, 2.6.1.5, 2.6.1.57
   2-Oxoglutarate + L-Phenylalanine <=> L-Glutamate + Phenylpyruvate  (cytosol)
   Genes: 525362_._3_._peg_._954 or (525362_._3_._peg_._1761 or 525362_._3_._peg_._29)